One subsystem of blankName (saracardoso/Metabolic_Models), a genome-scale metabolic model of Homo sapiens: 30 reactions and 6 genes.

1. MAR02152, EC 2.3.1.85, 2.3.1.179
   acetyl-[ACP] + H+ + malonyl-[ACP] -> [ACP] + acetoacetyl-[ACP] + CO2  (cytosol)
   Genes: OXSM or FASN
   Evidence: PMID 11750882, 4452359, 6137188, 7567999, 7834997, 8962082

2. MAR02153, EC 2.3.1.85, 2.3.1.86, 1.1.1.100
   acetoacetyl-[ACP] + H+ + NADPH -> (R)-3-hydroxybutanoyl-[ACP] + NADP+  (cytosol)
   Genes: FASN
   Evidence: PMID 11750882, 4452359, 6137188, 7567999, 7834997, 8962082

3. MAR02154, EC 2.3.1.85, 4.2.1.59
   (R)-3-hydroxybutanoyl-[ACP] -> but-2-enoyl-[ACP] + H2O  (cytosol)
   Genes: FASN
   Evidence: PMID 6137188, 8962082

4. MAR02155, EC 2.1.3.85, 1.3.1.39
   but-2-enoyl-[ACP] + H+ + NADPH -> butyryl-[ACP] + NADP+  (cytosol)
   Genes: PECR or MECR or FASN

5. MAR02156, EC 2.3.1.85, 2.3.1.41, 2.3.1.179
   butyryl-[ACP] + H+ + malonyl-[ACP] -> [ACP] + 3-oxohexanoyl-[ACP] + CO2  (cytosol)
   Genes: OXSM or FASN
   Evidence: PMID 11750882, 4452359, 6137188, 7567999, 7834997, 8962082

6. MAR02157, EC 2.3.1.85, 2.3.1.86, 1.1.1.100
   3-oxohexanoyl-[ACP] + H+ + NADPH -> D-3-hydroxyhexanoyl-[ACP] + NADP+  (cytosol)
   Genes: FASN
   Evidence: PMID 11750882, 4452359, 6137188, 7567999, 7834997, 8962082

7. MAR02158, EC 2.3.1.85, 4.2.1.59
   D-3-hydroxyhexanoyl-[ACP] -> (2E)-hexenoyl-[ACP] + H2O  (cytosol)
   Genes: FASN
   Evidence: PMID 7567999

8. MAR02159, EC 2.3.1.85, 1.3.1.39
   (2E)-hexenoyl-[ACP] + H+ + NADPH -> hexanoyl-[ACP] + NADP+  (cytosol)
   Genes: FASN
   Evidence: PMID 7567999

9. MAR02160, EC 2.3.1.85, 2.3.1.41, 2.3.1.179
   H+ + hexanoyl-[ACP] + malonyl-[ACP] -> [ACP] + 3-oxooctanoyl-[ACP] + CO2  (cytosol)
   Genes: OXSM or FASN
   Evidence: PMID 11750882, 4452359, 6137188, 7567999, 7834997, 8962082

10. MAR02161, EC 2.3.1.85, 2.3.1.86, 1.1.1.100
   3-oxooctanoyl-[ACP] + H+ + NADPH -> (R)-3-hydroxyoctanoyl-[ACP] + NADP+  (cytosol)
   Genes: FASN
   Evidence: PMID 11750882, 4452359, 6137188, 7567999, 7834997, 8962082

11. MAR02162, EC 2.3.1.85, 4.2.1.59
   (R)-3-hydroxyoctanoyl-[ACP] -> (2E)-octenoyl-[ACP] + H2O  (cytosol)
   Genes: FASN
   Evidence: PMID 7567999

12. MAR02163, EC 2.3.1.85, 1.3.1.39
   (2E)-octenoyl-[ACP] + H+ + NADPH -> NADP+ + octanoyl-[ACP]  (cytosol)
   Genes: FASN
   Evidence: PMID 7567999

13. MAR02164, EC 2.3.1.85, 2.3.1.41, 2.3.1.179
   H+ + malonyl-[ACP] + octanoyl-[ACP] -> [ACP] + 3-oxodecanoyl-[ACP] + CO2  (cytosol)
   Genes: OXSM or FASN
   Evidence: PMID 11750882, 4452359, 6137188, 7567999, 7834997, 8962082

14. MAR02165, EC 2.3.1.85, 2.3.1.86, 1.1.1.100
   3-oxodecanoyl-[ACP] + H+ + NADPH -> (R)-3-hydroxydecanoyl-[ACP] + NADP+  (cytosol)
   Genes: FASN
   Evidence: PMID 11750882, 4452359, 6137188, 7567999, 7834997, 8962082

15. MAR02166, EC 2.3.1.85, 4.2.1.59
   (R)-3-hydroxydecanoyl-[ACP] -> (2E)-decenoyl-[ACP] + H2O  (cytosol)
   Genes: FASN
   Evidence: PMID 7567999

16. MAR02167, EC 2.3.1.85, 1.3.1.39
   (2E)-decenoyl-[ACP] + H+ + NADPH -> decanoyl-[ACP] + NADP+  (cytosol)
   Genes: FASN
   Evidence: PMID 7567999

17. MAR02168, EC 2.3.1.85, 2.3.1.41, 2.3.1.179
   decanoyl-[ACP] + H+ + malonyl-[ACP] -> [ACP] + 3-oxododecanoyl-[ACP] + CO2  (cytosol)
   Genes: OXSM or FASN
   Evidence: PMID 11750882, 4452359, 6137188, 7567999, 7834997, 8962082

18. MAR02169, EC 2.3.1.85, 2.3.1.86, 1.1.1.100
   3-oxododecanoyl-[ACP] + H+ + NADPH -> D-3-hydroxydodecanoyl-[ACP] + NADP+  (cytosol)
   Genes: FASN
   Evidence: PMID 11750882, 4452359, 6137188, 7567999, 7834997, 8962082

19. MAR02170, EC 2.3.1.85, 4.2.1.59
   D-3-hydroxydodecanoyl-[ACP] -> (2E)-dodecenoyl-[ACP] + H2O  (cytosol)
   Genes: FASN
   Evidence: PMID 7567999

20. MAR02171, EC 2.3.1.85, 1.3.1.39
   (2E)-dodecenoyl-[ACP] + H+ + NADPH -> dodecanoyl-[ACP] + NADP+  (cytosol)
   Genes: FASN
   Evidence: PMID 7567999

21. MAR02173, EC 2.3.1.85, 2.3.1.41, 2.3.1.179
   dodecanoyl-[ACP] + H+ + malonyl-[ACP] -> [ACP] + 3-oxotetradecanoyl-[ACP] + CO2  (cytosol)
   Genes: OXSM or FASN
   Evidence: PMID 11750882, 4452359, 6137188, 7567999, 7834997, 8962082

22. MAR02174, EC 2.3.1.85, 2.3.1.86, 1.1.1.100
   3-oxotetradecanoyl-[ACP] + H+ + NADPH -> HMA + NADP+  (cytosol)
   Genes: FASN
   Evidence: PMID 11750882, 4452359, 6137188, 7567999, 7834997, 8962082

23. MAR02175, EC 2.3.1.85, 4.2.1.59
   HMA -> (2E)-tetradecenoyl-[ACP] + H2O  (cytosol)
   Genes: FASN
   Evidence: PMID 7567999

24. MAR02176, EC 2.3.1.85, 1.3.1.39
   (2E)-tetradecenoyl-[ACP] + H+ + NADPH -> NADP+ + tetradecanoyl-[ACP]  (cytosol)
   Genes: FASN
   Evidence: PMID 7567999

25. MAR02178, EC 2.3.1.85, 2.3.1.41, 2.3.1.179
   H+ + malonyl-[ACP] + tetradecanoyl-[ACP] -> [ACP] + 3-oxohexadecanoyl-[ACP] + CO2  (cytosol)
   Genes: OXSM or FASN
   Evidence: PMID 11750882, 4452359, 6137188, 7567999, 7834997, 8962082

26. MAR02179, EC 2.3.1.85, 2.3.1.86, 1.1.1.100
   3-oxohexadecanoyl-[ACP] + H+ + NADPH -> (R)-3-hydroxypalmitoyl-[ACP] + NADP+  (cytosol)
   Genes: FASN
   Evidence: PMID 11750882, 4452359, 6137188, 7567999, 7834997, 8962082

27. MAR02180, EC 2.3.1.85, 4.2.1.59
   (R)-3-hydroxypalmitoyl-[ACP] -> (2E)-hexadecenoyl-[ACP] + H2O  (cytosol)
   Genes: FASN
   Evidence: PMID 7567999

28. MAR02181, EC 2.3.1.85, 1.3.1.39
   (2E)-hexadecenoyl-[ACP] + H+ + NADPH -> hexadecanoyl-[ACP] + NADP+  (cytosol)
   Genes: FASN
   Evidence: PMID 7567999

29. MAR04156, EC 6.4.1.2
   acetyl-CoA + ATP + HCO3- -> ADP + H+ + malonyl-CoA + Pi  (cytosol)
   Genes: ACACB or ACACA
   Evidence: PMID 7732023, 16854592, 18455495, 10677481, 16721829, 17126822, 235695, 24055, 6116153, 6116159, 6116163, 6138355, 7732023, 9099716

30. MAR04295, EC 6.4.1.2
   acetyl-CoA + ATP + HCO3- -> ADP + H+ + malonyl-CoA + Pi  (mitochondria)
   Genes: ACACB
   Evidence: PMID 10677481, 16721829, 17126822, 235695, 24055, 6116153, 6116159, 6116163, 6138355, 7732023, 9099716 Closed in the default model.

Genes: OXSM, FASN, PECR, MECR, ACACB, ACACA

Subsystem: Fatty acid biosynthesis (even-chain)